SRR9206137.asm1 (Gibbons-Lab/2021_microbiome_course_data): Iron uptake and metabolism
Organism: an organism or community that the file does not name
8 reactions and 3 genes.
The model file names no subsystems; reactions are grouped by the subsystem or pathway that their identifiers have in BiGG, VMH, KEGG or MetaCyc, so a group may be only a fragment of its pathway.

- Carboxymycobactin T (R=8 carbon, final carbon is carboxyl group) [cytosol] + H+ [periplasm] => Carboxymycobactin T (R=8 carbon, final carbon is carboxyl group) [periplasm] + H+ [cytosol]. Carboxymycobactin secretion  to periplasm, no gene assigned.
- Carboxymycobactin T (R=8 carbon, final carbon is carboxyl group) [periplasm] + H+ [periplasm] => Carboxymycobactin T (R=8 carbon, final carbon is carboxyl group) [extracellular space] + H+ [cytosol]. Carboxymycobactin secretion  to extracellular, no gene assigned.
- ATP [cytosol] + Fe(III)dicitrate [periplasm] + H2O [cytosol] => ADP [cytosol] + Fe(III)dicitrate [cytosol] + H+ [cytosol] + Phosphate [cytosol]. Iron transport from ferric dicitrate via ABC system  periplasm, encoded by k141_50_3 and k141_50_50.
- 2 Citrate + Iron (Fe3+) <=> Fe(III)dicitrate in the cytosol. Ferric dicitrate chelation, spontaneous (no gene).
- Ferrypyoverdine P putida KT2440 specific [extracellular space] + H+ [periplasm] => Ferrypyoverdine P putida KT2440 specific [periplasm] + H+ [cytosol]. Ferrypioverdine  Pputida specific  Ton dependent transport, no gene assigned.
- 2 Ferrypyoverdine P putida KT2440 specific + Reduced pyrroloquinoline-quinone <=> 2 Fe2+ + 2 H+ + Pyrroloquinoline-quinone + 2 Pyoverdine P putida specific in the periplasm. Ferrypyoverdine  dissociation reduction  Pputida specific, no gene assigned.
- ATP [cytosol] + H2O [cytosol] + Pyoverdine P putida specific [periplasm] => ADP [cytosol] + H+ [cytosol] + Phosphate [cytosol] + Pyoverdine P putida specific [extracellular space]. Pyoverdine export system, encoded by k141_94_77.
- Iron (Fe3+) + Pyoverdine P putida specific <=> Ferrypyoverdine P putida KT2440 specific in the extracellular space. Ferripyoverdine complex formation  P putida KT2440 specific, spontaneous (no gene).